548.605 (emmamglass/ProbioticsAndWomensHealth): genome-scale metabolic model of Klebsiella aerogenes
File 548.605.sbml in the GitHub repository emmamglass/ProbioticsAndWomensHealth.

The model has 1617 reactions, 1572 metabolites and 1758 genes. Metabolites by compartment: cytosol 1529, extracellular 43.
The model file names no subsystems; reactions are grouped by the subsystem or pathway that their identifiers have in BiGG, VMH, KEGG or MetaCyc, so a group may be only a fragment of its pathway.

Subsystems (reactions, genes):
- Reactions with no subsystem: 111, 237
- Purine metabolism: 97, 139
- Pyrimidine metabolism: 78, 76
- Exchange and demand reactions: 44, 0
- Cysteine and methionine metabolism: 40, 56
- Fatty acid biosynthesis: 40, 50
- Glycine, serine and threonine metabolism: 40, 54
- Arginine and proline metabolism: 40, 68
- Glycolysis / Gluconeogenesis: 37, 96
- Porphyrin and chlorophyll metabolism: 37, 43
- Transport: 36, 0
- Ubiquinone and other terpenoid-quinone biosynthesis: 32, 47
- Galactose metabolism: 30, 43
- Tyrosine metabolism: 28, 33
- Phenylalanine metabolism: 27, 57
- Fructose and mannose metabolism: 26, 59
- Pentose and glucuronate interconversions: 26, 39
- Phenylalanine, tyrosine and tryptophan biosynthesis: 25, 44
- Glycerophospholipid metabolism: 25, 35
- Fatty acid elongation: 25, 11
- Amino sugar and nucleotide sugar metabolism: 24, 34
- Alanine, aspartate and glutamate metabolism: 24, 39
- Benzoate degradation: 24, 37
- Nicotinate and nicotinamide metabolism: 23, 35
- Pentose phosphate pathway: 23, 53
- Starch and sucrose metabolism: 21, 41
- Xylene degradation: 21, 11
- Metabolism of xenobiotics by cytochrome P450: 21, 26
- Lipopolysaccharide biosynthesis: 20, 25
- Pyruvate metabolism: 19, 38
- Valine, leucine and isoleucine biosynthesis: 18, 24
- Valine, leucine and isoleucine degradation: 18, 16
- Histidine metabolism: 17, 22
- Folate biosynthesis: 17, 22
- Glyoxylate and dicarboxylate metabolism: 16, 35
- Vitamin B6 metabolism: 15, 18
- Pantothenate and CoA biosynthesis: 15, 28
- Drug metabolism - other enzymes: 14, 14
- One carbon pool by folate: 14, 19
- Chlorocyclohexane and chlorobenzene degradation: 14, 9
- Methane metabolism: 13, 26
- Glutathione metabolism: 13, 17
- Fluorobenzoate degradation: 13, 10
- Toluene degradation: 12, 9
- Citrate cycle (TCA cycle): 12, 29
- Lysine biosynthesis: 11, 27
- Aminobenzoate degradation: 11, 24
- Propanoate metabolism: 11, 21
- Terpenoid backbone biosynthesis: 11, 12
- Thiamine metabolism: 10, 15
- Selenocompound metabolism: 10, 35
- Riboflavin metabolism: 10, 19
- Inositol phosphate metabolism: 10, 14
- Tryptophan metabolism: 10, 19
- Fatty Acid Degradation: 10, 23
- Butanoate metabolism: 9, 9
- Ascorbate and aldarate metabolism: 9, 16
- Glycerolipid metabolism: 9, 17
- beta-Alanine metabolism: 9, 12
- Sulfur metabolism: 8, 22
- Nitrogen metabolism: 8, 23
- Limonene and pinene degradation: 8, 12
- Caffeine metabolism: 8, 1
- Biotin metabolism: 7, 12
- Drug metabolism - cytochrome P450: 7, 26
- Glucosinolate biosynthesis: 7, 3
- Peptidoglycan biosynthesis: 6, 13
- Chloroalkane and chloroalkene degradation: 6, 17
- Streptomycin biosynthesis: 5, 20
- Cyanoamino acid metabolism: 5, 8
- D-Glutamine and D-glutamate metabolism: 4, 6
- Phenylpropanoid biosynthesis: 4, 9
- Nitrotoluene degradation: 4, 6
- Taurine and hypotaurine metabolism: 4, 9
- Geraniol degradation: 4, 6
- Lysine degradation: 3, 6
- Phosphonate and phosphinate metabolism: 3, 4
- Lipoic acid metabolism: 3, 4
- Biosynthesis of unsaturated fatty acids: 3, 23
- Sphingolipid metabolism: 3, 11
- Styrene degradation: 3, 8
- Steroid degradation: 3, 3
- Carbon fixation in photosynthetic organisms: 3, 10
- Caprolactam degradation: 3, 10
- Ether lipid metabolism: 3, 6
- alpha-Linolenic acid metabolism: 3, 3
- fatty acid beta-oxidation II (peroxisome): 3, 3
- Monoterpenoid biosynthesis: 3, 1
- D-Alanine metabolism: 2, 7
- Biosynthesis of siderophore group nonribosomal peptides: 2, 2
- Butirosin and neomycin biosynthesis: 2, 4
- molybdenum cofactor biosynthesis: 2, 10
- Synthesis and degradation of ketone bodies: 2, 4
- C5-Branched dibasic acid metabolism: 2, 4
- Naphthalene degradation: 2, 13
- Tropane, piperidine and pyridine alkaloid biosynthesis: 2, 1
- Primary bile acid biosynthesis: 2, 1
- Biosynthesis of type II polyketide products: 2, 2
- Arachidonic acid metabolism: 2, 1
- superpathway of seleno-compound metabolism: 1, 4
- base-degraded thiamine salvage: 1, 1
- Kdo transfer to lipid IVA III (Chlamydia): 1, 3
- lactose degradation II: 1, 3
- pyruvate fermentation to acetate and lactate I: 1, 4
- superpathway of cytosolic glycolysis (plants), pyruvate dehydrogenase and TCA cycle: 1, 3
- cyanate degradation: 1, 8
- citrate lyase activation: 1, 6
- glycerol degradation V: 1, 8
- superpathway of (Kdo)2-lipid A biosynthesis: 1, 2
- Retinol metabolism: 1, 9
- polymyxin resistance: 1, 1
- Ethylbenzene degradation: 1, 3
- Biosynthesis of ansamycins: 1, 5
- trehalose degradation I (low osmolarity): 1, 2
- ribose phosphorylation: 1, 2
- unsaturated, even numbered fatty acid beta-oxidation: 1, 2
- enterobacterial common antigen biosynthesis: 1, 2
- Penicillin and cephalosporin biosynthesis: 1, 1
- itaconate biosynthesis II: 1, 1
- 4-hydroxyphenylacetate degradation: 1, 1
- beta-alanine biosynthesis II: 1, 2
- Glycosphingolipid biosynthesis - ganglio series: 1, 2
- Steroid hormone biosynthesis: 1, 2
- gallate degradation II: 1, 2
- Carbon fixation pathways in prokaryotes: 1, 2
- benzoyl-CoA degradation I (aerobic): 1, 1
- N-Glycan biosynthesis: 1, 1
- acetyl-CoA fermentation to butanoate II: 1, 2
- nylon-6 oligomer degradation: 1, 1
- S-methyl-5'-thioadenosine degradation III: 1, 1
- iron reduction and absorption: 1, 0
- type IV lipoteichoic acid biosynthesis (S. pneumoniae): 1, 0
- superpathway of phospholipid biosynthesis I (bacteria): 1, 0
- L-lysine biosynthesis I: 1, 0
- 1,3-propanediol biosynthesis (engineered): 1, 0

Biomass reaction Biomass Reaction: 0.4 Protein biosynthesis + 0.15 RNA transcription + 0.05 DNA replication + 0.05 Lipid + 0.2 Cofactor Pool + 20 H2O + 20 ATP => Biomass + 20 ADP + 20 Phosphate